Inorganic Ion Transport and Metabolism in an organism or community that the file does not name
Subsystem of SRR9220187.asm1 (Gibbons-Lab/2021_microbiome_course_data), a genome-scale metabolic model of an organism or community that the file does not name. It holds 53 reactions and 61 genes.
The model file names no subsystems; reactions are grouped by the subsystem or pathway that their identifiers have in BiGG, VMH, KEGG or MetaCyc, so a group may be only a fragment of its pathway.

reaction | equation | compartment | EC | gene rule | PMID
CU1Opp: Cuprous Oxidase (Cu+1) | 4 Cu+ + 4 H+ + O2 => 4 Copper + 2 H2O | periplasm | 1.16.3 | k141_106_17 | -
CU2abcpp: Copper (Cu+2) ABC transporter (periplasm) | ATP [cytosol] + Copper [cytosol] + H2O [cytosol] => ADP [cytosol] + Copper [periplasm] + H+ [cytosol] + Phosphate [cytosol] | several | 3.6.3.4 | k141_3_20 or k141_3_25 or k141_55_4 | -
FDMO2: FMNH2-dependent monooxygenase (methanesulfonate) | Reduced FMN + Methanesulfonate + O2 => Formaldehyde + FMN C17H19N4O9P + H2O + H+ + Sulfite | cytosol | 1.14.14.34, 1.14.14.5 | - | -
FE3DCITabcpp: Iron transport from ferric-dicitrate via ABC system (periplasm) | ATP [cytosol] + Fe(III)dicitrate [periplasm] + H2O [cytosol] => ADP [cytosol] + 2 Citrate [cytosol] + Iron (Fe3+) [cytosol] + H+ [cytosol] + Phosphate [cytosol] | several | - | k141_113_3 or k141_144_54 or k141_77_65 or (k141_144_52 and k141_144_54) or (k141_88_6 and k141_88_7 and k141_88_8) | -
FEENTERabcpp: Fe-enterobactin transport via ABC system (periplasm) | ATP [cytosol] + Fe-enterobactin [periplasm] + H2O [cytosol] => ADP [cytosol] + Fe-enterobactin [cytosol] + H+ [cytosol] + Phosphate [cytosol] | several | 3.6.3.34 | (k141_88_7 and k141_88_8) or (k141_88_6 and k141_88_7 and k141_88_8) | -
FEENTERR3: Fe-enterobactin reduction (Fe(III)-unloading) | 2 Fe-enterobactin + Reduced riboflavin => 2 Enterochelin + 2 Fe2+ + 2 H+ + Riboflavin C17H20N4O6 | cytosol | - | - | -
FE2t3pp: Iron (Fe+2) transport out via proton antiport (periplasm) | Fe2+ [cytosol] + H+ [periplasm] => Fe2+ [periplasm] + H+ [cytosol] | several | - | k141_157_21 or k141_95_22 | -
FE2abcpp: Iron (II) transport via ABC system (periplasm) | ATP [cytosol] + Fe2+ [periplasm] + H2O [cytosol] => ADP [cytosol] + Fe2+ [cytosol] + H+ [cytosol] + Phosphate [cytosol] | several | - | k141_77_73 or (k141_1_13 and k141_1_14 and k141_54_3) | -
FEROc: Ferroxidase | 4 Fe2+ + 4 H+ + O2 => 4 Iron (Fe3+) + 2 H2O | cytosol | 1.16.3.1 | k141_185_2 | -
FE2t2pp: Iron (II) transport in via proton symport (periplasm) | Fe2+ [periplasm] + H+ [periplasm] => Fe2+ [cytosol] + H+ [cytosol] | several | - | k141_52_45 or k141_54_4 | -
FEROpp: Ferroxidase | 4 Fe2+ + 4 H+ + O2 => 4 Iron (Fe3+) + 2 H2O | periplasm | 1.16.3.1 | k141_106_17 | -
FE3abcpp: Iron (III) transport via ABC system (periplasm to cytoplasm) | ATP [cytosol] + Iron (Fe3+) [periplasm] + H2O [cytosol] => ADP [cytosol] + Iron (Fe3+) [cytosol] + H+ [cytosol] + Phosphate [cytosol] | several | 3.6.3.30 | k141_180_65 | -
FEENTERtex: Enterochelin transport (secretion periplasm) | Enterochelin [periplasm] + H+ [periplasm] => Enterochelin [extracellular space] + H+ [cytosol] | several | - | - | -
H2SO: Hydrogen sulfide oxidation | Hydrogen sulfide + 2 O2 => 2 H+ + Sulfate | cytosol | - | none (spontaneous) | -
HG2abcpp: Mercury (Hg+2) ABC transporter (periplasm) | ATP [cytosol] + H2O [cytosol] + Mercury charged 2 [cytosol] => ADP [cytosol] + H+ [cytosol] + Mercury charged 2 [periplasm] + Phosphate [cytosol] | several | - | k141_3_25 or k141_55_4 | -
HG2t3pp: Mercury (Hg+2) transport out via proton antiport (periplasm) | H+ [periplasm] + Mercury charged 2 [cytosol] => H+ [cytosol] + Mercury charged 2 [periplasm] | several | - | k141_157_21 or k141_95_22 | -
MG2uabcpp: Magnesium (Mg+2) ABC transporter (ubtake, periplasm) | ATP [cytosol] + H2O [cytosol] + Magnesium [periplasm] => ADP [cytosol] + H+ [cytosol] + Magnesium [cytosol] + Phosphate [cytosol] | several | 3.6.3.2 | k141_102_7 or k141_32_39 or k141_77_41 | -
N2Otpp: Nitrious oxide transport (diffusion) | Nitrous oxide [periplasm] <=> Nitrous oxide [cytosol] | several | - | none (spontaneous) | -
NAt3pp: Sodium transport out via proton antiport (cytoplasm to periplasm) | H+ [periplasm] + Sodium [cytosol] => H+ [cytosol] + Sodium [periplasm] | several | - | k141_116_26 or k141_32_45 | -
NH4tpp: Ammonia reversible transport (periplasm) | Ammonium [periplasm] <=> Ammonium [cytosol] | several | - | none (spontaneous) | -
O2tpp: O2 transport via diffusion (periplasm) | O2 [periplasm] <=> O2 [cytosol] | several | - | none (spontaneous) | -
PIuabcpp: Phosphate transport via ABC system (uptake, periplasm) | ATP [cytosol] + H2O [cytosol] + Phosphate [periplasm] => ADP [cytosol] + H+ [cytosol] + 2 Phosphate [cytosol] | several | 3.6.3.27 | k141_52_27 or (k141_52_24 and k141_52_27) or (k141_52_24 and k141_52_25 and k141_52_27) or (k141_3_9 and k141_52_24 and k141_52_26 and k141_52_27) | -
SALCHS4FEabcpp: Salmochelin S4 Fe III transport via ABC system periplasm | ATP [cytosol] + H2O [cytosol] + Salmochelin-S4-Fe-III [periplasm] => ADP [cytosol] + H+ [cytosol] + Phosphate [cytosol] + Salmochelin-S4-Fe-III [cytosol] | several | - | (k141_88_7 and k141_88_8) or (k141_88_6 and k141_88_7 and k141_88_8) | -
SALCHS4FER3: Salmochelin S4 Fe III reduction Fe III unloading | Reduced riboflavin + 2 Salmochelin-S4-Fe-III => 2 Fe2+ + 4 H+ + Riboflavin C17H20N4O6 + 2 Salmochelin-S4 | cytosol | - | - | -
SALCHS4tex: Salmochelin S4 transport secretion periplasm | H+ [periplasm] + Salmochelin-S4 [periplasm] => H+ [cytosol] + Salmochelin-S4 [extracellular space] | several | - | - | -
SELTt: Selenite transport via diffusion, cytosol | Selenite [extracellular space] <=> Selenite [cytosol] | several | - | - | -
SELabcpp: Selenatenate transport via ABC system (periplasm) | ATP [cytosol] + H2O [cytosol] + Selenate [periplasm] => ADP [cytosol] + H+ [cytosol] + Phosphate [cytosol] + Selenate [cytosol] | several | - | k141_12_55 or k141_180_13 or (k141_120_28 and k141_127_23 and k141_20_25) | -
SELt | Selenate [extracellular space] <=> Selenate [cytosol] | several | - | - | -
SELtpp: Selenate transport via proton symport (periplasm) | 2 H+ [periplasm] + Selenate [periplasm] => 2 H+ [cytosol] + Selenate [cytosol] | several | - | k141_120_28 and k141_127_23 and k141_20_25 | -
SLNTabcpp: Selenite ABC transporter (periplasm) | ATP [cytosol] + H2O [cytosol] + Selenite [periplasm] => ADP [cytosol] + H+ [cytosol] + Phosphate [cytosol] + Selenite [cytosol] | several | - | k141_120_28 and k141_127_23 and k141_20_25 | -
SLNTtpp: Selenite transport via proton symport (periplasm) | H+ [periplasm] + Selenite [periplasm] => H+ [cytosol] + Selenite [cytosol] | several | - | k141_120_28 and k141_127_23 and k141_20_25 | -
SO4t2pp: Sulfate transport in via proton symport (periplasm to cytoplasm) | H+ [periplasm] + Sulfate [periplasm] => H+ [cytosol] + Sulfate [cytosol] | several | - | k141_23_42 | -
SULabcpp: Sulfate transport via ABC system (periplasm) | ATP [cytosol] + H2O [cytosol] + Sulfate [periplasm] => ADP [cytosol] + H+ [cytosol] + Phosphate [cytosol] + Sulfate [cytosol] | several | 3.6.3.25 | k141_118_3 or k141_12_55 or k141_93_16 or (k141_120_27 and k141_77_76) or (k141_120_28 and k141_127_23) or (k141_127_23 and k141_20_25) or (k141_154_43 and k141_93_16) or (k141_120_28 and k141_127_23 and k141_20_25) | -
TSULabcpp: Thiosulfate transport via ABC system (periplasm) | ATP [cytosol] + H2O [cytosol] + Thiosulfate [periplasm] => ADP [cytosol] + H+ [cytosol] + Phosphate [cytosol] + Thiosulfate [cytosol] | several | 3.6.3.25 | k141_118_3 or k141_12_55 or (k141_120_28 and k141_127_23) or (k141_127_23 and k141_20_25) or (k141_120_28 and k141_127_23 and k141_20_25) | -
CD2abcpp: Cadmium (Cd+2) ABC transporter (periplasm) | ATP [cytosol] + Cadmium [cytosol] + H2O [cytosol] => ADP [cytosol] + Cadmium [periplasm] + H+ [cytosol] + Phosphate [cytosol] | several | 3.6.3.3, 3.6.3.46 | k141_3_25 or k141_55_4 | -
CD2tpp: Cadmium (+2) transport in via permease (no H+) | Cadmium [periplasm] => Cadmium [cytosol] | several | - | - | -
CD2t3pp: Cadmium (Cd+2) transport out via proton antiport (periplasm) | Cadmium [cytosol] + H+ [periplasm] => Cadmium [periplasm] + H+ [cytosol] | several | - | k141_157_21 or k141_95_22 | -
CLt3_2pp: Chloride transport out via proton antiport (2:1) (periplasm) | 2 Chloride [cytosol] + H+ [periplasm] => 2 Chloride [periplasm] + H+ [cytosol] | several | - | k141_128_18 | -
CLtipp: Chloride ion transport in via diffusion (periplasm) | Chloride [periplasm] => Chloride [cytosol] | several | - | - | -
COBALT2abcpp: Cobalt (Co+2) ABC transporter (periplasm) | ATP [cytosol] + Co2+ [cytosol] + H2O [cytosol] => ADP [cytosol] + Co2+ [periplasm] + H+ [cytosol] + Phosphate [cytosol] | several | - | k141_126_27 or k141_3_25 or k141_55_4 or (k141_144_30 and k141_144_32 and k141_180_52) | -
Cobalt2abcppI: Cobalt II transport via ABC system periplasm I | ATP [cytosol] + Co2+ [periplasm] + H2O [cytosol] => ADP [cytosol] + Co2+ [cytosol] + H+ [cytosol] + Phosphate [cytosol] | several | - | k141_144_31 or k141_177_8 or (k141_144_30 and k141_144_32 and k141_180_52) | -
COBALT2t3pp: Cobalt (Co+2) transport out via proton antiport (periplasm) | Co2+ [cytosol] + H+ [periplasm] => Co2+ [periplasm] + H+ [cytosol] | several | - | k141_157_21 or k141_95_22 | -
Kabcpp: Potassium ABC transporter (periplasm) | ATP [cytosol] + H2O [cytosol] + Potassium [periplasm] => ADP [cytosol] + H+ [cytosol] + Potassium [cytosol] + Phosphate [cytosol] | several | 3.6.3.10, 3.6.3.12 | k141_25_28 | -
Kt3pp: Potassium transport out via proton antiport (periplasm) | H+ [periplasm] + Potassium [cytosol] => H+ [cytosol] + Potassium [periplasm] | several | - | k141_116_26 | -
Kt2pp: Potassium transport in via proton symport (periplasm) | H+ [periplasm] + Potassium [periplasm] => H+ [cytosol] + Potassium [cytosol] | several | - | k141_12_33 or k141_43_40 | -
MN2t3pp: Manganese (Mn+2) transport out via proton antiport (periplasm) | H+ [periplasm] + Manganese [cytosol] => H+ [cytosol] + Manganese [periplasm] | several | - | k141_157_21 or k141_95_22 | -
MNabc_1: Manganese Mn2 transport via ABC system periplasm | ATP [cytosol] + H2O [cytosol] + Manganese [periplasm] => ADP [cytosol] + H+ [cytosol] + Manganese [cytosol] + Phosphate [cytosol] | several | 3.6.3.35 | (k141_34_17 and k141_34_18) or (k141_1_13 and k141_1_14 and k141_54_3) or (k141_1_13 and k141_54_2 and k141_54_3) or (k141_1_14 and k141_54_1 and k141_54_3) or (k141_34_16 and k141_34_17 and k141_34_18) | -
NI2abcpp: Nickle (Ni+2) ABC transporter (periplasm) | ATP [cytosol] + H2O [cytosol] + Nickel [cytosol] => ADP [cytosol] + H+ [cytosol] + Nickel [periplasm] + Phosphate [cytosol] | several | 3.6.3.24 | k141_3_25 or k141_55_4 | -
NI2uabcpp: Nickel transport via ABC system (uptake, periplasm) | ATP [cytosol] + H2O [cytosol] + Nickel [periplasm] => ADP [cytosol] + H+ [cytosol] + Nickel [cytosol] + Phosphate [cytosol] | several | 3.6.3.24 | k141_144_30 or k141_144_43 or k141_32_39 or k141_58_11 or (k141_120_34 and k141_144_43 and k141_58_11) or (k141_144_30 and k141_144_32 and k141_180_52) | -
NI2t3pp: Nickle (Ni+2) transport out via proton antiport (periplasm) | H+ [periplasm] + Nickel [cytosol] => H+ [cytosol] + Nickel [periplasm] | several | - | k141_157_21 or k141_95_22 | -
ZN2abcpp: Zinc (Zn+2) ABC transporter, efflux (periplasm) | ATP [cytosol] + H2O [cytosol] + Zinc [cytosol] => ADP [cytosol] + H+ [cytosol] + Phosphate [cytosol] + Zinc [periplasm] | several | 3.6.3.5 | k141_126_27 or k141_3_25 or k141_55_4 | -
ZNabcpp: Zinc (Zn+2) transport via ABC system (periplasm) | ATP [cytosol] + H2O [cytosol] + Zinc [periplasm] => ADP [cytosol] + H+ [cytosol] + Phosphate [cytosol] + Zinc [cytosol] | several | 3.6.3.5 | k141_34_18 or (k141_1_14 and k141_54_3) or (k141_1_15 and k141_34_18) or (k141_34_17 and k141_34_18) or (k141_34_18 and k141_54_3) or (k141_34_18 and k141_77_65) or (k141_34_16 and k141_34_17 and k141_34_18) | -
ZN2t3pp: Zinc (Zn+2) transport out via proton antiport (periplasm) | H+ [periplasm] + Zinc [cytosol] => H+ [cytosol] + Zinc [periplasm] | several | - | k141_157_21 or k141_95_22 | -